Pentose phosphate pathway - Dolichospermum sp. DET69
KEGG pathway dot00030
Organism: Dolichospermum sp. DET69 (Prokaryotes > Bacteria > Cyanobacteriota > Dolichospermum)
The steps and any description are KEGG's general ones. This genome's genes are matched to them by orthology.
Only part of this genome's gene assignments is listed here.
Class: Metabolism > Carbohydrate metabolism

Pentose phosphate pathway, non-oxidative phase, fructose-6P => ribose-5P (module M00007, complete in this genome)
1. D-Fructose 6-phosphate + D-Glyceraldehyde 3-phosphate <=> D-Erythrose 4-phosphate + D-Xylulose 5-phosphate (R01067, EC 2.2.1.1). Catalysed by transketolase: tkt (EZY12_26665).
2. D-Erythrose 4-phosphate + D-Fructose 6-phosphate <=> Sedoheptulose 7-phosphate + D-Glyceraldehyde 3-phosphate. Reaction R08575.
3. Sedoheptulose 7-phosphate + D-Glyceraldehyde 3-phosphate <=> D-Ribose 5-phosphate + D-Xylulose 5-phosphate (R01641, EC 2.2.1.1). Catalysed by transketolase: tkt.
4. D-Xylulose 5-phosphate <=> D-Ribulose 5-phosphate. Reaction R01529.
5. D-Ribulose 5-phosphate <=> D-Ribose 5-phosphate. D-Ribose 5-phosphate <=> D-Ribulose 5-phosphate (R01056, EC 5.3.1.6). Catalysed by ribose 5-phosphate isomerase A: rpiA (EZY12_22325).

Pentose phosphate pathway (Pentose phosphate cycle) (module M00004, partly present)
1. beta-D-Glucose 6-phosphate => D-Glucono-1,5-lactone 6-phosphate. Reaction R02736 or R10907.
2. D-Glucono-1,5-lactone 6-phosphate => 6-Phospho-D-gluconate. D-Glucono-1,5-lactone 6-phosphate + H2O <=> 6-Phospho-D-gluconate (R02035, EC 3.1.1.31). Catalysed by 6-phosphogluconolactonase: pgl (EZY12_05480).
3. 6-Phospho-D-gluconate => D-Ribulose 5-phosphate. 6-Phospho-D-gluconate + NADP+ <=> D-Ribulose 5-phosphate + CO2 + NADPH + H+ (R01528, EC 1.1.1.44). Catalysed by 6-phosphogluconate dehydrogenase: gndA (EZY12_11870). Alternatively: 6-Phospho-D-gluconate + NAD+ <=> D-Ribulose 5-phosphate + CO2 + NADH + H+ (R10221, EC 1.1.1.343). Catalysed by 6-phosphogluconate dehydrogenase: gndA.
4. D-Ribulose 5-phosphate <=> D-Xylulose 5-phosphate. Reaction R01529.
5. From the product of step 3: D-Ribulose 5-phosphate <=> D-Ribose 5-phosphate. Reaction R01056 (rpiA), as in step 5 of module M00007.
6. D-Ribose 5-phosphate + D-Xylulose 5-phosphate <=> Sedoheptulose 7-phosphate + D-Glyceraldehyde 3-phosphate. Reaction R01641 (tkt), as in step 3 of module M00007.
7. Sedoheptulose 7-phosphate + D-Glyceraldehyde 3-phosphate <=> D-Erythrose 4-phosphate + D-Fructose 6-phosphate. Reaction R08575.
8. D-Erythrose 4-phosphate + D-Xylulose 5-phosphate <=> D-Fructose 6-phosphate + D-Glyceraldehyde 3-phosphate. Reaction R01067 (tkt), as in step 1 of module M00007.
9. D-Fructose 6-phosphate <=> alpha-D-Glucose 6-phosphate. Reaction R13199.
10. alpha-D-Glucose 6-phosphate <=> beta-D-Glucose 6-phosphate. Reaction R02739.

Further reactions
  D-Fructose 1,6-bisphosphate <=> D-Glyceraldehyde 3-phosphate. D-Fructose 1,6-bisphosphate <=> Glycerone phosphate + D-Glyceraldehyde 3-phosphate (R01068, EC 4.1.2.13). Catalysed by fructose-bisphosphate aldolase, class II: fba (EZY12_22830).
  D-Fructose 1,6-bisphosphate => D-Fructose 6-phosphate. D-Fructose 1,6-bisphosphate + H2O <=> D-Fructose 6-phosphate + Orthophosphate (R00762, EC 3.1.3.11). Catalysed by fructose-1,6-bisphosphatase I: fbp (EZY12_13615); fructose-1,6-bisphosphatase II / sedoheptulose-1,7-bisphosphatase: glpX (EZY12_19805).
  2-Deoxy-D-ribose 5-phosphate <=> D-Glyceraldehyde 3-phosphate. 2-Deoxy-D-ribose 5-phosphate <=> D-Glyceraldehyde 3-phosphate + Acetaldehyde (R01066, EC 4.1.2.4). Catalysed by deoxyribose-phosphate aldolase: deoC (EZY12_13725).

Modules complete in this genome
  Pentose phosphate pathway, non-oxidative phase, fructose-6P => ribose-5P (M00007)
